AGORA 1.03 Bacteroides coprocola M16, DSM 17136: ROS detoxification
Organism: Bacteroides coprocola M16, DSM 17136
3 reactions and 6 genes.

1. Superoxide Dismutase (SPODM), EC 1.15.1.1
   2 H+ + 2 superoxide => Hydrogen peroxide + O2  (cytosol)
   Genes: 470145.6.peg.719

2. hydrogen peroxide reductase (thioredoxin) (THIORDXi), EC 1.11.1.15, 1.11.1.16
   Hydrogen peroxide + Reduced thioredoxin => 2 H2O + Oxidized thioredoxin  (cytosol)
   Genes: 470145.6.peg.1443 or (470145.6.peg.2073 and 470145.6.peg.2074 and 470145.6.peg.2761)

3. Hydrogen-Peroxide:Hydrogen-Peroxide Oxidoreductase Ec:1.11.1.6 (r0010)
   2 Hydrogen peroxide => 2 H2O + O2  (cytosol)
   Genes: 470145.6.peg.3069

Genes: 470145.6.peg.719, 470145.6.peg.1443, 470145.6.peg.2073, 470145.6.peg.2074, 470145.6.peg.2761, 470145.6.peg.3069